One subsystem of blankName (saracardoso/Metabolic_Models), a genome-scale metabolic model of Homo sapiens: 13 reactions and 19 genes.

- H2O + O2 + spermine => 3-amino-propanal + H2O2 + spermidine in the cytosol. MAR04078 (EC 1.5.3.17), encoded by SMOX.
- 3-amino-propanal + H2O + NADP+ => beta-alanine + 2 H+ + NADPH in the cytosol. MAR04079 (EC 1.2.1.3), encoded by ALDH3A2 or ALDH2 or ALDH1B1 or ALDH9A1 or ALDH7A1. Closed in the default model.
- ATP + beta-alanine + histidine => AMP + carnosine + H+ + PPi in the cytosol. MAR04425 (EC 6.3.2.11), encoded by CARNS1. PMID 448355, 487087.
- carnosine + H2O => beta-alanine + histidine in the cytosol. MAR04427 (EC 3.4.13.3, 3.4.13.20), encoded by CNDP2 or CNDP1. PMID 2334521, 4026801. Closed in the default model.
- 3-amino-propanal + H2O + NAD+ => beta-alanine + 2 H+ + NADH in the cytosol. MAR07993 (EC 1.2.1.3), encoded by ALDH3A2 or ALDH2 or ALDH1B1 or ALDH9A1 or ALDH7A1.
- H2O + O2 + spermidine => 1,3-diaminopropane + 4-aminobutanal + H2O2 in the cytosol. MAR07991, no gene assigned.
- 1,3-diaminopropane + H2O + O2 => 3-amino-propanal + H+ + H2O2 + NH3 in the cytosol. MAR07992 (EC 1.4.3.6, 1.4.3.21, 1.4.3.22), encoded by AOC1 or AOC3 or AOC2. Closed in the default model.
- 1,3-diaminopropane + H2O + O2 => 3-amino-propanal + H2O2 + NH4+ in the cytosol. 1, 3-Diaminopropane:Oxygen Oxidoreductase (Deaminating) (EC 1.4.3.6), encoded by AOC1 or AOC3 or AOC2. PMID 15035803, 8920635, 9653080. Closed in the default model.
- 4-aminobutanal + H2O + NAD+ => 4-aminobutyrate + 2 H+ + NADH in the cytosol. MAR04689, encoded by ALDH9A1.
- aspartate + H+ => beta-alanine + CO2 in the cytosol. MAR04174 (EC 4.1.1.11, 4.1.1.15), encoded by GAD1 or GAD2. PMID 10411630, 12887686, 1516767, 2878977, 6387051, 6707648. Closed in the default model.
- 3-oxopropanoate + glutamate <=> AKG + beta-alanine in the mitochondria. MAR04330 (EC 2.6.1.55, 2.6.1.19), encoded by ABAT. PMID 10447691, 23842, 3113494, 3132542, 4154214, 4719123, 7851425.
- 3-ureidopropionate + H+ + H2O => beta-alanine + CO2 + NH3 in the cytosol. MAR04347 (EC 3.5.1.6), encoded by UPB1. PMID 10542323, 15638804, 3678231. Closed in the default model.
- acrylyl-CoA + H2O <=> 3-hydroxypropionyl-CoA in the mitochondria. MAR04735 (EC 4.2.1.17), encoded by HADHA and EHHADH and ECHS1. PMID 10671535.

Genes: SMOX, ALDH3A2, ALDH2, ALDH1B1, ALDH9A1, ALDH7A1, GAD1, GAD2, ABAT, UPB1, CARNS1, CNDP2, CNDP1, HADHA, EHHADH, ECHS1, AOC1, AOC3, AOC2

Subsystem: Beta-alanine metabolism